Path2Models BMID000000140932: D-Alanine metabolism
Organism: Niastella koreensis (strain DSM 17620 / KACC 11465 / GR20-10)
2 reactions and 4 genes.
The model assigns no subsystems; reactions are grouped by the KEGG pathway of their KEGG reaction, so a group may be only a fragment of its pathway. Arrows are two-way because the pipeline did not curate directions.

reaction | equation | compartment | EC | gene rule | PMID
D-alanine:D-alanine ligase (ADP-forming) | H(+) + D-alanyl-D-alanine + ADP + phosphate <-> 2 D-alanine zwitterion + ATP | intracellular | 6.3.2.4 | Niako_0318 or MetaCyc_GHC3_321_MONOMER | -
alanine racemase | D-alanine zwitterion <-> L-alanine zwitterion | intracellular | 5.1.1.1 | Niako_5631 or MetaCyc_GHC3_3707_MONOMER | -

Genes: Niako_0318, MetaCyc_GHC3_321_MONOMER, Niako_5631, MetaCyc_GHC3_3707_MONOMER